glycine betaine degradation I in Phenylobacterium zucineum
Subsystem of Phenylobacterium-zucineum (paromita98/RECONSTRUCTION-OF-GENOME-SCALE-METABOLIC-MODEL), a genome-scale metabolic model of Phenylobacterium zucineum. It holds 5 reactions and 1 gene.

reaction | equation | compartment | EC | gene rule | PMID
L-serine ammonia-lyase | L-Serine => Pyruvate + NH3 | cytosol | 4.3.1.17, 4.2.1.13 | - | -
L-Serine hydro-lyase (deaminating) | L-Serine <=> H2O + Dehydroalanine | cytosol | 4.3.1.17, 4.2.1.13 | - | -
2-Aminoacrylate aminohydrolase | H2O + Dehydroalanine => Pyruvate + NH3 | cytosol | 4.3.1.17, 4.2.1.13 | - | -
5,10-Methylenetetrahydrofolate:glycine hydroxymethyltransferase | H2O + Glycine + 5-10-Methylenetetrahydrofolate <=> L-Serine + Tetrahydrofolate | cytosol | 2.1.2.1 | NC_011144_1_1880385_1879099 | -
5,10-methylenetetrahydromethanopterin:glycine hydroxymethyltransferase | L-Serine + H4MPT => H2O + Glycine + 5,10-Methylenetetrahydromethanopterin | cytosol | 2.1.2.1 | NC_011144_1_1880385_1879099 | - Closed in the default model.